2,3-dihydroxybenzoate biosynthesis in an organism or community that the file does not name
Subsystem of output_orthofinder_from_LF82 (PaulineGHG/aucomana), a genome-scale metabolic model of an organism or community that the file does not name. It holds 3 reactions and 4 genes.

1. Isochorismate synthase entC
   chorismate <=> isochorismate  (cytosol)
   Genes: (ECIAI1_2343) or (ECIAI1_0577)

2. Isochorismatase
   H2O + isochorismate => pyruvate + (2S,3S)-2,3-dihydroxy-2,3-dihydrobenzoate  (cytosol)
   Genes: ECIAI1_0579

3. 2,3-dihydro-2,3-dihydroxybenzoate dehydrogenase
   (2S,3S)-2,3-dihydroxy-2,3-dihydrobenzoate + NAD+ => 2,3-dihydroxybenzoate + NADH + H+  (cytosol)
   Genes: ECIAI1_0580

Genes: ECIAI1_0580, ECIAI1_0579, ECIAI1_2343, ECIAI1_0577